One subsystem of Lactobacillus salivarius strain 01M14315 (Tjmoutinho/Lactobacillus), a genome-scale metabolic model of Ligilactobacillus salivarius: 17 reactions and 20 genes.
The model file names no subsystems; reactions are grouped by the subsystem or pathway that their identifiers have in BiGG, VMH, KEGG or MetaCyc, so a group may be only a fragment of its pathway.

reaction | equation | compartment | EC | gene rule | PMID
ATP:L-aspartate 4-phosphotransferase | ATP + L-Aspartate <=> ADP + 4-Phospho-L-aspartate | cytosol | 2.7.2.4 | 1624__SBML_DOTHSBML_DOT__peg_._800 | -
L-Aspartate-4-semialdehyde:NADP+ oxidoreductase (phosphorylating) | NADPH + H+ + 4-Phospho-L-aspartate => NADP + Phosphate + L-Aspartate4-semialdehyde | cytosol | 1.2.1.11 | 1624__SBML_DOTHSBML_DOT__peg_._139 or 1624__SBML_DOTHSBML_DOT__peg_._139 | -
L-Homoserine:NAD+ oxidoreductase | NAD + L-Homoserine <=> NADH + H+ + L-Aspartate4-semialdehyde | cytosol | 1.1.1.3 | 1624__SBML_DOTHSBML_DOT__peg_._1295 or 1624__SBML_DOTHSBML_DOT__peg_._1295 | -
L-Homoserine:NADP+ oxidoreductase | NADP + L-Homoserine <=> NADPH + H+ + L-Aspartate4-semialdehyde | cytosol | 1.1.1.3 | 1624__SBML_DOTHSBML_DOT__peg_._1295 or 1624__SBML_DOTHSBML_DOT__peg_._1295 | -
ATP:(R)-glycerate 3-phosphotransferase | ATP + Glycerate <=> ADP + H+ + 3-Phosphoglycerate | cytosol | 2.7.1.31 | 1624__SBML_DOTHSBML_DOT__peg_._1467 or 1624__SBML_DOTHSBML_DOT__peg_._1429 | -
3-Phospho-D-glycerate:NAD+ 2-oxidoreductase | NAD + 3-Phosphoglycerate <=> NADH + H+ + 3-Phosphonooxypyruvate | cytosol | 1.1.1.95 | 1624__SBML_DOTHSBML_DOT__peg_._1531 or 1624__SBML_DOTHSBML_DOT__peg_._842 | -
3-Phosphoserine:2-oxoglutarate aminotransferase | 2-Oxoglutarate + phosphoserine <=> L-Glutamate + 3-Phosphonooxypyruvate | cytosol | 2.6.1.52 | 1624__SBML_DOTHSBML_DOT__peg_._1530 | -
ATP:L-homoserine O-phosphotransferase | ATP + L-Homoserine <=> ADP + H+ + O-Phospho-L-homoserine | cytosol | 2.7.1.39 | 1624__SBML_DOTHSBML_DOT__peg_._1294 | -
O-phospho-L-homoserine phosphate-lyase (adding water;L-threonine-forming) | H2O + O-Phospho-L-homoserine => Phosphate + L-Threonine | cytosol | 4.2.3.1, 4.2.99.2 | 1624__SBML_DOTHSBML_DOT__peg_._1297 | -
L-Arginine:glycine amidinotransferase | Glycine + L-Arginine <=> Ornithine + Glycocyamine | cytosol | 2.1.4.1 | 1624__SBML_DOTHSBML_DOT__peg_._1730 or 1624__SBML_DOTHSBML_DOT__peg_._1766 | -
rxn12191 | NADP + Choline <=> NADPH + H+ + Betaine aldehyde | cytosol | 1.1.1.-, 1.1.1.1 | 1624__SBML_DOTHSBML_DOT__peg_._1483 or 1624__SBML_DOTHSBML_DOT__peg_._1739 | -
choline dehydrogenase | NAD + Choline <=> NADH + H+ + Betaine aldehyde | cytosol | 1.1.1.1 | 1624__SBML_DOTHSBML_DOT__peg_._1483 or 1624__SBML_DOTHSBML_DOT__peg_._1739 | -
L-cystathionine cysteine-lyase (deaminating; 2-oxobutanoate-forming) | H2O + Cystathionine => NH3 + L-Cysteine + 2-Oxobutyrate | cytosol | 4.4.1.1 | 1624__SBML_DOTHSBML_DOT__peg_._38 | -
L-serine hydro-lyase (adding hydrogen sulfide, L-cysteine-forming) | L-Serine + H+ + H2S <=> H2O + L-Cysteine | cytosol | 4.2.1.22 | 1624__SBML_DOTHSBML_DOT__peg_._37 | -
L-serine ammonia-lyase | L-Serine => NH3 + Pyruvate | cytosol | 4.2.1.13, 4.3.1.17, 4.3.1.19 | 1624__SBML_DOTHSBML_DOT__peg_._1750 and 1624__SBML_DOTHSBML_DOT__peg_._1751 | -
5,10-Methylenetetrahydrofolate:glycine hydroxymethyltransferase | H2O + Glycine + 5-10-Methylenetetrahydrofolate <=> L-Serine + Tetrahydrofolate | cytosol | 2.1.2.1 | 1624__SBML_DOTHSBML_DOT__peg_._642 | -
S-aminomethyldihydrolipoylprotein:(6S)-tetrahydrofolate aminomethyltransferase (ammonia-forming) | Tetrahydrofolate + S-Aminomethyldihydrolipoylprotein => NH3 + 5-10-Methylenetetrahydrofolate + Dihydrolipolprotein | cytosol | 2.1.2.10 | 1624__SBML_DOTHSBML_DOT__peg_._491 | -

Subsystem: Glycine, serine and threonine metabolism